# De Novo Triacylglycerol Biosynthesis TG(20:0/20:4(8Z,11Z,14Z,17Z)/20:0) (SMP0152985, PW154654)

Organism: Bos taurus
Category: Metabolite Pathway / Metabolic
Propagated by homology from SMP0019386

## Summary
A triglyceride (TG, triacylglycerol, TAG, or triacylglyceride) is an ester derived from glycerol and three fatty acids. Triglycerides are the main constituents of body fat in humans and other animals, as well as vegetable fat. They are also present in the blood to enable the bidirectional transference of adipose fat and blood glucose from the liver, and are a major component of human skin oils. (Wikipedia) De novo biosynthesis of triglycerides is also known as the phosphatidic acid pathway, and it is mainly associated with the liver and adipose tissue. All membrane-localized enzymes are coloured dark green in the image. First, dihydroxyacetone phosphate (or glycerone phosphate) from glycolysis is used by the cytosolic enzyme glycerol-3-phosphate dehydrogenase [NAD(+)] to synthesize sn-glycerol 3-phosphate. Second, the mitochondrial outer membrane enzyme glycerol-3-phosphate acyltransferase esterifies an acyl-group to the sn-1 position of sn-glycerol 3-phosphate to form 1-acyl-sn-glycerol 3-phosphate (lysophosphatidic acid or LPA). The next three steps are localized to the endoplasmic reticulum membrane. The enzyme 1-acyl-sn-glycerol-3-phosphate acyltransferase converts LPA into phosphatidic acid (1,2-diacyl-sn-glycerol 3-phosphate) by esterifying an acyl-group to the sn-2 position of the glycerol backbone. Next, magnesium-dependent phosphatidate phosphatase catalyzes the conversion of phosphatidic acid into diacylglycerol. Last, the enzyme diacylglycerol O-acyltransferase synthesizes triacylglycerol from diacylglycerol and a fatty acyl-CoA.

## Reactions among these elements
1. Dihydroxyacetone phosphate + NADH => Glycerol 3-phosphate + NAD; catalyst: Glycerol-3-phosphate dehydrogenase [NAD(+)], cytoplasmic (GPD1)
2. Eicosanoyl-CoA + Glycerol 3-phosphate => Coenzyme A + LysoPA(20:0/0:0); catalyst: Glycerol-3-phosphate acyltransferase (GNPAT)
3. LysoPA(20:0/0:0) + Eicosatetraenoyl-CoA => Coenzyme A + PA(20:0/20:4(8Z,11Z,14Z,17Z)); catalyst: 1-Acyl-sn-glycerol-3-phosphate acyltransferase (AGPAT1)
4. PA(20:0/20:4(8Z,11Z,14Z,17Z)) + Water => DG(20:0/20:4(8Z,11Z,14Z,17Z)/0:0) + Phosphate; catalyst: Phosphatidate phosphatase
5. DG(20:0/20:4(8Z,11Z,14Z,17Z)/0:0) + Eicosanoyl-CoA => TG(20:0/20:4(8Z,11Z,14Z,17Z)/20:0) + Coenzyme A; catalyst: Diacylglycerol O-acyltransferase

## Proteins
Glycerol-3-phosphate dehydrogenase [NAD(+)], cytoplasmic (GPD1, Q5EA88)

## Metabolites
Coenzyme A; DG(20:0/20:4(8Z,11Z,14Z,17Z)/0:0); Dihydroxyacetone phosphate; Eicosanoyl-CoA; Eicosatetraenoyl-CoA; Glycerol 3-phosphate; Hydrogen Ion; LysoPA(20:0/0:0); NAD; NADH; PA(20:0/20:4(8Z,11Z,14Z,17Z)); Phosphate; TG(20:0/20:4(8Z,11Z,14Z,17Z)/20:0); Water

## References
PMID 16305752, PMID 16276094, PMID 11860120, PMID 19393038, PMID 11827942, PMID 12077321